Biosynthesis of secondary metabolites - Bartonella australis (part 1 of 2)
KEGG pathway baus01110
Organism: Bartonella australis (Prokaryotes > Bacteria > Alphaproteobacteria > Bartonella)
Projected from a reference pathway through KEGG orthologs, so not all of it need apply to this organism.
Class: Pathway map

Valine/isoleucine biosynthesis, pyruvate => valine / 2-oxobutanoate => isoleucine (module M00019, partly present)
1) Pyruvate <=> (S)-2-Acetolactate. (S)-2-Acetolactate + CO2 <=> 2 Pyruvate (R00226, EC 2.2.1.6). Catalysed by acetolactate synthase I/II/III large subunit: ilvB (BAnh1_08120).
2) (S)-2-Acetolactate <=> 3-Hydroxy-3-methyl-2-oxobutanoic acid (R05071, EC 1.1.1.86). Catalysed by ketol-acid reductoisomerase: ilvC (BAnh1_08090).
3) 3-Hydroxy-3-methyl-2-oxobutanoic acid <=> (R)-2,3-Dihydroxy-3-methylbutanoate. (R)-2,3-Dihydroxy-3-methylbutanoate + NADP+ <=> 3-Hydroxy-3-methyl-2-oxobutanoic acid + NADPH + H+ (R04440, EC 1.1.1.86). Catalysed by ketol-acid reductoisomerase: ilvC.
* Alternative to steps 2-3: (S)-2-Acetolactate => (R)-2,3-Dihydroxy-3-methylbutanoate. (R)-2,3-Dihydroxy-3-methylbutanoate + NADP+ <=> (S)-2-Acetolactate + NADPH + H+ (R04439, EC 1.1.1.86). Catalysed by ketol-acid reductoisomerase: ilvC.
4) (R)-2,3-Dihydroxy-3-methylbutanoate <=> 3-Methyl-2-oxobutanoic acid. (R)-2,3-Dihydroxy-3-methylbutanoate <=> 3-Methyl-2-oxobutanoic acid + H2O (R04441, EC 4.2.1.9). Catalysed by dihydroxy-acid dehydratase: ilvD (BAnh1_01020).
5) 3-Methyl-2-oxobutanoic acid <=> L-Valine. L-Valine + 2-Oxoglutarate <=> 3-Methyl-2-oxobutanoic acid + L-Glutamate (R01214, EC 2.6.1.42). Catalysed by branched-chain amino acid aminotransferase: ilvE (BAnh1_07370).
6) New starting compound: 2-Oxobutanoate <=> (S)-2-Aceto-2-hydroxybutanoate. Pyruvate + 2-Oxobutanoate <=> (S)-2-Aceto-2-hydroxybutanoate + CO2 (R08648, EC 2.2.1.6). Catalysed by acetolactate synthase I/II/III large subunit: ilvB.
7) (S)-2-Aceto-2-hydroxybutanoate <=> (R)-3-Hydroxy-3-methyl-2-oxopentanoate (R05069, EC 1.1.1.86). Catalysed by ketol-acid reductoisomerase: ilvC.
8) (R)-3-Hydroxy-3-methyl-2-oxopentanoate <=> (R)-2,3-Dihydroxy-3-methylpentanoate. (R)-2,3-Dihydroxy-3-methylpentanoate + NADP+ <=> (R)-3-Hydroxy-3-methyl-2-oxopentanoate + NADPH + H+ (R05068, EC 1.1.1.86). Catalysed by ketol-acid reductoisomerase: ilvC.
9) (R)-2,3-Dihydroxy-3-methylpentanoate <=> (S)-3-Methyl-2-oxopentanoic acid. (R)-2,3-Dihydroxy-3-methylpentanoate <=> (S)-3-Methyl-2-oxopentanoic acid + H2O (R05070, EC 4.2.1.9). Catalysed by dihydroxy-acid dehydratase: ilvD.
10) (S)-3-Methyl-2-oxopentanoic acid <=> L-Isoleucine. L-Isoleucine + 2-Oxoglutarate <=> (S)-3-Methyl-2-oxopentanoic acid + L-Glutamate (R02199, EC 2.6.1.42). Catalysed by branched-chain amino acid aminotransferase: ilvE.

Riboflavin biosynthesis, plants and bacteria, GTP => riboflavin/FMN/FAD (module M00125, partly present)
1) GTP <=> 2,5-Diamino-6-(5-phospho-D-ribosylamino)pyrimidin-4(3H)-one. GTP + 4 H2O <=> Formate + 2,5-Diamino-6-(5-phospho-D-ribosylamino)pyrimidin-4(3H)-one + 2 Orthophosphate (R00425, EC 3.5.4.25). Catalysed by 3,4-dihydroxy 2-butanone 4-phosphate synthase / GTP cyclohydrolase II: ribA (BAnh1_03590).
2) 2,5-Diamino-6-(5-phospho-D-ribosylamino)pyrimidin-4(3H)-one <=> 5-Amino-6-(5'-phosphoribosylamino)uracil. 2,5-Diamino-6-(5-phospho-D-ribosylamino)pyrimidin-4(3H)-one + H2O <=> 5-Amino-6-(5'-phosphoribosylamino)uracil + Ammonia (R03459, EC 3.5.4.26). Catalysed by diaminohydroxyphosphoribosylaminopyrimidine deaminase / 5-amino-6-(5-phosphoribosylamino)uracil reductase: ribD (BAnh1_05860).
3) 5-Amino-6-(5'-phosphoribosylamino)uracil <=> 5-Amino-6-(5'-phospho-D-ribitylamino)uracil. 5-Amino-6-(5'-phospho-D-ribitylamino)uracil + NADP+ <=> 5-Amino-6-(5'-phosphoribosylamino)uracil + NADPH + H+ (R03458, EC 1.1.1.193). Catalysed by diaminohydroxyphosphoribosylaminopyrimidine deaminase / 5-amino-6-(5-phosphoribosylamino)uracil reductase: ribD.
4) 5-Amino-6-(5'-phospho-D-ribitylamino)uracil <=> 5-Amino-6-(1-D-ribitylamino)uracil. Reaction R07280. No gene is listed for this step.
5) New starting compound: D-Ribulose 5-phosphate <=> L-3,4-Dihydroxybutan-2-one 4-phosphate. D-Ribulose 5-phosphate <=> L-3,4-Dihydroxybutan-2-one 4-phosphate + Formate (R07281, EC 4.1.99.12). Catalysed by 3,4-dihydroxy 2-butanone 4-phosphate synthase / GTP cyclohydrolase II: ribA.
6) 5-Amino-6-(1-D-ribitylamino)uracil + L-3,4-Dihydroxybutan-2-one 4-phosphate <=> 6,7-Dimethyl-8-(D-ribityl)lumazine. 5-Amino-6-(1-D-ribitylamino)uracil + L-3,4-Dihydroxybutan-2-one 4-phosphate <=> 6,7-Dimethyl-8-(D-ribityl)lumazine + 2 H2O + Orthophosphate (R04457, EC 2.5.1.78). Catalysed by 6,7-dimethyl-8-ribityllumazine synthase: ribH (BAnh1_05880).
7) 6,7-Dimethyl-8-(D-ribityl)lumazine <=> Riboflavin. 2 6,7-Dimethyl-8-(D-ribityl)lumazine <=> Riboflavin + 5-Amino-6-(1-D-ribitylamino)uracil (R00066, EC 2.5.1.9). Catalysed by riboflavin synthase: ribE (BAnh1_05870).
8) Riboflavin <=> FMN. ATP + Riboflavin <=> ADP + FMN (R00549, EC 2.7.1.26). Catalysed by riboflavin kinase / FMN adenylyltransferase: ribF (BAnh1_10350).
9) FMN <=> FAD. ATP + FMN <=> Diphosphate + FAD (R00161, EC 2.7.7.2). Catalysed by riboflavin kinase / FMN adenylyltransferase: ribF.

Lysine biosynthesis, DAP aminotransferase pathway, aspartate => lysine (module M00527, partly present)
1) L-Aspartate <=> 4-Phospho-L-aspartate. ATP + L-Aspartate <=> ADP + 4-Phospho-L-aspartate (R00480, EC 2.7.2.4). Catalysed by aspartate kinase: lysC (BAnh1_03320).
2) 4-Phospho-L-aspartate <=> L-Aspartate 4-semialdehyde. L-Aspartate 4-semialdehyde + Orthophosphate + NADP+ <=> 4-Phospho-L-aspartate + NADPH + H+ (R02291, EC 1.2.1.11). Catalysed by aspartate-semialdehyde dehydrogenase: asd (BAnh1_10130).
3) L-Aspartate 4-semialdehyde <=> (2S,4S)-4-Hydroxy-2,3,4,5-tetrahydrodipicolinate. L-Aspartate 4-semialdehyde + Pyruvate <=> (2S,4S)-4-Hydroxy-2,3,4,5-tetrahydrodipicolinate + H2O (R10147, EC 4.3.3.7). Catalysed by 4-hydroxy-tetrahydrodipicolinate synthase: dapA (BAnh1_04270).
4) (2S,4S)-4-Hydroxy-2,3,4,5-tetrahydrodipicolinate <=> 2,3,4,5-Tetrahydrodipicolinate. 2,3,4,5-Tetrahydrodipicolinate + NAD+ + H2O <=> (2S,4S)-4-Hydroxy-2,3,4,5-tetrahydrodipicolinate + NADH + H+ (R04198, EC 1.17.1.8). Catalysed by 4-hydroxy-tetrahydrodipicolinate reductase: dapB (BAnh1_09320). Alternatively: 2,3,4,5-Tetrahydrodipicolinate + NADP+ + H2O <=> (2S,4S)-4-Hydroxy-2,3,4,5-tetrahydrodipicolinate + NADPH + H+ (R04199, EC 1.17.1.8). Catalysed by 4-hydroxy-tetrahydrodipicolinate reductase: dapB.
5) 2,3,4,5-Tetrahydrodipicolinate <=> LL-2,6-Diaminoheptanedioate. Reaction R07613. No gene is listed for this step.
6) LL-2,6-Diaminoheptanedioate <=> meso-2,6-Diaminoheptanedioate (R02735, EC 5.1.1.7). Catalysed by diaminopimelate epimerase: dapF (BAnh1_12810).
7) meso-2,6-Diaminoheptanedioate <=> L-Lysine. meso-2,6-Diaminoheptanedioate <=> L-Lysine + CO2 (R00451, EC 4.1.1.20). Catalysed by diaminopimelate decarboxylase: lysA (BAnh1_12490).

C5 isoprenoid biosynthesis, non-mevalonate pathway (module M00096, partly present)
1) D-Glyceraldehyde 3-phosphate + Pyruvate <=> 1-Deoxy-D-xylulose 5-phosphate. Pyruvate + D-Glyceraldehyde 3-phosphate <=> 1-Deoxy-D-xylulose 5-phosphate + CO2 (R05636, EC 2.2.1.7). Catalysed by 1-deoxy-D-xylulose-5-phosphate synthase: dxs (BAnh1_03610).
2) 1-Deoxy-D-xylulose 5-phosphate <=> 2-C-Methyl-D-erythritol 4-phosphate. Reaction R05688. No gene is listed for this step.
3) 2-C-Methyl-D-erythritol 4-phosphate <=> 4-(Cytidine 5'-diphospho)-2-C-methyl-D-erythritol. 2-C-Methyl-D-erythritol 4-phosphate + CTP <=> 4-(Cytidine 5'-diphospho)-2-C-methyl-D-erythritol + Diphosphate (R05633, EC 2.7.7.60). Catalysed by 2-C-methyl-D-erythritol 4-phosphate cytidylyltransferase / 2-C-methyl-D-erythritol 2,4-cyclodiphosphate synthase: ispDF (BAnh1_05060).
4) 4-(Cytidine 5'-diphospho)-2-C-methyl-D-erythritol <=> 2-Phospho-4-(cytidine 5'-diphospho)-2-C-methyl-D-erythritol. 4-(Cytidine 5'-diphospho)-2-C-methyl-D-erythritol + ATP <=> 2-Phospho-4-(cytidine 5'-diphospho)-2-C-methyl-D-erythritol + ADP (R05634, EC 2.7.1.148). Catalysed by 4-diphosphocytidyl-2-C-methyl-D-erythritol kinase: ispE (BAnh1_03490).
5) 2-Phospho-4-(cytidine 5'-diphospho)-2-C-methyl-D-erythritol <=> 2-C-Methyl-D-erythritol 2,4-cyclodiphosphate. 2-Phospho-4-(cytidine 5'-diphospho)-2-C-methyl-D-erythritol <=> 2-C-Methyl-D-erythritol 2,4-cyclodiphosphate + CMP (R05637, EC 4.6.1.12). Catalysed by 2-C-methyl-D-erythritol 4-phosphate cytidylyltransferase / 2-C-methyl-D-erythritol 2,4-cyclodiphosphate synthase: ispDF.
6) 2-C-Methyl-D-erythritol 2,4-cyclodiphosphate <=> 1-Hydroxy-2-methyl-2-butenyl 4-diphosphate. 2-C-Methyl-D-erythritol 2,4-cyclodiphosphate + 2 Reduced ferredoxin <=> 1-Hydroxy-2-methyl-2-butenyl 4-diphosphate + H2O + 2 Oxidized ferredoxin (R08689, EC 1.17.7.1). Catalysed by (E)-4-hydroxy-3-methylbut-2-enyl-diphosphate synthase: ispG (BAnh1_11720). Alternatively: 1-Hydroxy-2-methyl-2-butenyl 4-diphosphate + H2O + Oxidized flavodoxin <=> 2-C-Methyl-D-erythritol 2,4-cyclodiphosphate + Reduced flavodoxin (R10859, EC 1.17.7.3). Catalysed by (E)-4-hydroxy-3-methylbut-2-enyl-diphosphate synthase: ispG.
7) 1-Hydroxy-2-methyl-2-butenyl 4-diphosphate <=> Isopentenyl diphosphate. 1-Hydroxy-2-methyl-2-butenyl 4-diphosphate + 2 Reduced ferredoxin + 2 H+ <=> Isopentenyl diphosphate + 2 Oxidized ferredoxin + H2O (R05884, EC 1.17.7.4). Catalysed by 4-hydroxy-3-methylbut-2-en-1-yl diphosphate reductase: ispH (BAnh1_03670).
8) Isopentenyl diphosphate <=> Dimethylallyl diphosphate. Reaction R01123. No gene is listed for this step.

Ubiquinone biosynthesis, prokaryotes, chorismate (+ polyprenyl-PP) => ubiquinol (module M00117, partly present)
1) Chorismate <=> 4-Hydroxybenzoate. Reaction R01302. No gene is listed for this step.
2) 4-Hydroxybenzoate + all-trans-Polyprenyl diphosphate <=> 4-Hydroxy-3-polyprenylbenzoate. all-trans-Polyprenyl diphosphate + 4-Hydroxybenzoate <=> 4-Hydroxy-3-polyprenylbenzoate + Diphosphate (R05000, EC 2.5.1.39). Catalysed by 4-hydroxybenzoate polyprenyltransferase: ubiA (BAnh1_03540).
3) 4-Hydroxy-3-polyprenylbenzoate <=> 2-Polyprenylphenol. Reaction R04985. No gene is listed for this step.
4) 2-Polyprenylphenol <=> 2-Polyprenyl-6-hydroxyphenol. Reaction R08768. No gene is listed for this step.
5) 2-Polyprenyl-6-hydroxyphenol <=> 2-Polyprenyl-6-methoxyphenol. 2-Polyprenyl-6-hydroxyphenol + S-Adenosyl-L-methionine <=> 2-Polyprenyl-6-methoxyphenol + S-Adenosyl-L-homocysteine (R08769, EC 2.1.1.222). Catalysed by 2-polyprenyl-6-hydroxyphenyl methylase / 3-demethylubiquinone-9 3-methyltransferase: ubiG (BAnh1_03310).
6) 2-Polyprenyl-6-methoxyphenol <=> 2-Methoxy-6-all-trans-polyprenyl-1,4-benzoquinol. 2-Polyprenyl-6-methoxyphenol + Oxygen <=> 2-Methoxy-6-all-trans-polyprenyl-1,4-benzoquinol + H2O (R12658, EC 1.14.13.-). Catalysed by 2-octaprenyl-6-methoxyphenol hydroxylase: ubiH (BAnh1_06520), BAnh1_11950.
7) 2-Methoxy-6-all-trans-polyprenyl-1,4-benzoquinol <=> 5-Methoxy-2-methyl-3-(all-trans-polyprenyl)benzene-1,4-diol. S-Adenosyl-L-methionine + 2-Methoxy-6-all-trans-polyprenyl-1,4-benzoquinol <=> S-Adenosyl-L-homocysteine + 5-Methoxy-2-methyl-3-(all-trans-polyprenyl)benzene-1,4-diol (R09737, EC 2.1.1.201). Catalysed by demethylmenaquinone methyltransferase / 2-methoxy-6-polyprenyl-1,4-benzoquinol methylase: ubiE (BAnh1_00350).
8) 5-Methoxy-2-methyl-3-(all-trans-polyprenyl)benzene-1,4-diol <=> 3-Demethylubiquinol. Reaction R12067. No gene is listed for this step.
9) 3-Demethylubiquinol <=> Ubiquinol. S-Adenosyl-L-methionine + 3-Demethylubiquinol <=> S-Adenosyl-L-homocysteine + Ubiquinol (R12657, EC 2.1.1.64). Catalysed by 2-polyprenyl-6-hydroxyphenyl methylase / 3-demethylubiquinone-9 3-methyltransferase: ubiG.

Glyoxylate cycle (module M00012, partly present)
1) Acetyl-CoA + Oxaloacetate <=> Citrate. Citrate + CoA <=> Acetyl-CoA + H2O + Oxaloacetate (R00351, EC 2.3.3.1). Catalysed by citrate synthase: gltA (BAnh1_05580).
2) Citrate <=> cis-Aconitate. Citrate <=> cis-Aconitate + H2O (R01325, EC 4.2.1.3). Catalysed by aconitate hydratase A / 2-methylisocitrate dehydratase: acnA (BAnh1_01180).
3) cis-Aconitate <=> Isocitrate. Isocitrate <=> cis-Aconitate + H2O (R01900, EC 4.2.1.3). Catalysed by aconitate hydratase A / 2-methylisocitrate dehydratase: acnA.
4) Isocitrate <=> Glyoxylate. Reaction R00479. No gene is listed for this step.
5) Acetyl-CoA + Glyoxylate => (S)-Malate. Reaction R00472 or R00473 then R10612. No gene is listed for this step.
6) (S)-Malate <=> Oxaloacetate. (S)-Malate + NAD+ <=> Oxaloacetate + NADH + H+ (R00342, EC 1.1.1.37). Catalysed by malate dehydrogenase: mdh (BAnh1_12780).

Pantothenate biosynthesis, valine/L-aspartate => pantothenate (module M00119, partly present)
1) L-Valine <=> 3-Methyl-2-oxobutanoic acid. Reaction R01214 (ilvE), as in step 5 of module M00019.
2) 3-Methyl-2-oxobutanoic acid <=> 2-Dehydropantoate. 5,10-Methylenetetrahydrofolate + 3-Methyl-2-oxobutanoic acid + H2O <=> Tetrahydrofolate + 2-Dehydropantoate (R01226, EC 2.1.2.11). Catalysed by 3-methyl-2-oxobutanoate hydroxymethyltransferase: panB (BAnh1_04400).
3) 2-Dehydropantoate <=> (R)-Pantoate. Reaction R02472. No gene is listed for this step.
4) New starting compound: L-Aspartate <=> beta-Alanine. Reaction R00489. No gene is listed for this step.
5) (R)-Pantoate + beta-Alanine <=> Pantothenate. ATP + (R)-Pantoate + beta-Alanine <=> AMP + Diphosphate + Pantothenate (R02473, EC 6.3.2.1). Catalysed by pantoate--beta-alanine ligase: panC (BAnh1_04390).

C10-C20 isoprenoid biosynthesis, bacteria (module M00364, partly present)
1) Dimethylallyl diphosphate + Isopentenyl diphosphate <=> Geranyl diphosphate. Dimethylallyl diphosphate + Isopentenyl diphosphate <=> Diphosphate + Geranyl diphosphate (R01658, EC 2.5.1.1). Catalysed by farnesyl diphosphate synthase: ispA (BAnh1_11710).
2) Geranyl diphosphate + Isopentenyl diphosphate <=> trans,trans-Farnesyl diphosphate. Geranyl diphosphate + Isopentenyl diphosphate <=> Diphosphate + trans,trans-Farnesyl diphosphate (R02003, EC 2.5.1.10). Catalysed by farnesyl diphosphate synthase: ispA.
3) trans,trans-Farnesyl diphosphate + Isopentenyl diphosphate <=> Geranylgeranyl diphosphate. Reaction R02061. No gene is listed for this step.

Further reactions
* Geranylgeranyl diphosphate <=> Prephytoene diphosphate. 2 Geranylgeranyl diphosphate <=> Diphosphate + Prephytoene diphosphate (R02065, EC 2.5.1.32). Catalysed by 15-cis-phytoene synthase: crtB (BAnh1_04900).
* Prephytoene diphosphate <=> 15-cis-Phytoene. Prephytoene diphosphate <=> Diphosphate + 15-cis-Phytoene (R04218, EC 2.5.1.32). Catalysed by 15-cis-phytoene synthase: crtB.
* L-Glutamate <=> L-Glutamyl-tRNA(Glu). tRNA(Glu) + L-Glutamate + ATP <=> L-Glutamyl-tRNA(Glu) + Diphosphate + AMP (R05578, EC 6.1.1.17). Catalysed by glutamyl-tRNA synthetase: gltX (BAnh1_05590), gltx2 (BAnh1_05650).
* Glycine <=> L-Serine. 5,10-Methylenetetrahydrofolate + Glycine + H2O <=> Tetrahydrofolate + L-Serine (R00945, EC 2.1.2.1). Catalysed by glycine hydroxymethyltransferase: glyA (BAnh1_05840).
* Glycine <=> Ammonia. Glycine + Tetrahydrofolate + NAD+ <=> 5,10-Methylenetetrahydrofolate + Ammonia + CO2 + NADH + H+ (R01221, EC 1.4.1.27). Catalysed by glycine cleavage system P protein (glycine dehydrogenase): gcvP (BAnh1_10080); dihydrolipoyl dehydrogenase: pdhD1 (BAnh1_05030), pdhD2 (BAnh1_12730); glycine cleavage system T protein (aminomethyltransferase): gcvT (BAnh1_10100); glycine cleavage system H protein: gcvH (BAnh1_10090).
* Demethylmenaquinol <=> Menaquinol. Demethylmenaquinol + S-Adenosyl-L-methionine <=> Menaquinol + S-Adenosyl-L-homocysteine (R09736, EC 2.1.1.163). Catalysed by demethylmenaquinone methyltransferase / 2-methoxy-6-polyprenyl-1,4-benzoquinol methylase: ubiE.
* Anthraniloyl-CoA <=> 2-Methylquinolin-4-ol. Anthraniloyl-CoA + 2 Malonyl-CoA <=> 2-Methylquinolin-4-ol + 3 CO2 + 3 CoA (R12049, EC 2.3.1.-). Catalysed by acyl carrier protein: acpP (BAnh1_04620).
* L-Methionine <=> S-Adenosyl-L-methionine. Orthophosphate + Diphosphate + S-Adenosyl-L-methionine <=> ATP + L-Methionine + H2O (R00177, EC 2.5.1.6). Catalysed by S-adenosylmethionine synthetase: metK (BAnh1_01490).
* Shikimate 3-phosphate <=> 5-O-(1-Carboxyvinyl)-3-phosphoshikimate. Phosphoenolpyruvate + Shikimate 3-phosphate <=> Orthophosphate + 5-O-(1-Carboxyvinyl)-3-phosphoshikimate (R03460, EC 2.5.1.19). Catalysed by 3-phosphoshikimate 1-carboxyvinyltransferase: aroA (BAnh1_00980).
* Ammonia <=> L-Glutamine. ATP + L-Glutamate + Ammonia <=> ADP + Orthophosphate + L-Glutamine (R00253, EC 6.3.1.2). Catalysed by glutamine synthetase: glnA1 (BAnh1_02150), glnA2 (BAnh1_07510).
* L-Glutamine <=> Carbamoyl phosphate. 2 ATP + L-Glutamine + HCO3- + H2O <=> 2 ADP + Orthophosphate + L-Glutamate + Carbamoyl phosphate (R00575, EC 6.3.5.5). Catalysed by carbamoyl-phosphate synthase large subunit: carB (BAnh1_08660); carbamoyl-phosphate synthase small subunit: carA (BAnh1_08640).
* Chorismate <=> Prephenate (R01715, EC 5.4.99.5). Catalysed by chorismate mutase: tyrA (BAnh1_12360).
* Phenylpyruvate <=> L-Phenylalanine. L-Phenylalanine + 2-Oxoglutarate <=> Phenylpyruvate + L-Glutamate (R00694, EC 2.6.1.1). Catalysed by aspartate aminotransferase: aatA (BAnh1_08680).
* L-Glutamate + L-Cysteine => gamma-L-Glutamyl-L-cysteine. ATP + L-Glutamate + L-Cysteine <=> ADP + Orthophosphate + gamma-L-Glutamyl-L-cysteine (R00894, EC 6.3.2.2). Catalysed by glutamate---cysteine ligase: gshA (BAnh1_02210).
* trans,trans-Farnesyl diphosphate <=> di-trans,poly-cis-Undecaprenyl diphosphate. trans,trans-Farnesyl diphosphate + 8 Isopentenyl diphosphate <=> di-trans,poly-cis-Undecaprenyl diphosphate + 8 Diphosphate (R06447, EC 2.5.1.31). Catalysed by undecaprenyl diphosphate synthase: BAnh1_05450.
* trans,trans-Farnesyl diphosphate <=> all-trans-Octaprenyl diphosphate. trans,trans-Farnesyl diphosphate + 5 Isopentenyl diphosphate <=> all-trans-Octaprenyl diphosphate + 5 Diphosphate (R09248, EC 2.5.1.90). Catalysed by octaprenyl-diphosphate synthase: ispB (BAnh1_03460).
* Acyl-carrier protein + Malonyl-CoA <=> Malonyl-[acyl-carrier protein]. Malonyl-CoA + Acyl-carrier protein <=> CoA + Malonyl-[acyl-carrier protein] (R01626, EC 2.3.1.39). Catalysed by [acyl-carrier-protein] S-malonyltransferase: fabD (BAnh1_04600).
* Acetyl-CoA <=> Malonyl-CoA. ATP + Acetyl-CoA + HCO3- <=> ADP + Orthophosphate + Malonyl-CoA (R00742, EC 6.4.1.2). Catalysed by acetyl-CoA carboxylase, biotin carboxylase subunit: accC (BAnh1_06060); acetyl-CoA carboxylase carboxyl transferase subunit alpha: accA (BAnh1_12600); acetyl-CoA carboxylase carboxyl transferase subunit beta: accD (BAnh1_00310); acetyl-CoA carboxylase biotin carboxyl carrier protein: accB (BAnh1_06070).
* Acetaldehyde <=> Acetate. Acetaldehyde + NAD+ + H2O <=> Acetate + NADH + H+ (R00710, EC 1.2.1.3). Catalysed by aldehyde dehydrogenase (NAD+): aldA (BAnh1_02110).
* Acetate <=> Acetyl-CoA. ATP + Acetate + CoA <=> AMP + Diphosphate + Acetyl-CoA (R00235, EC 6.2.1.1). Catalysed by acetyl-CoA synthetase: acs (BAnh1_11850).
* Malonyl-CoA <=> Dodecanoyl-[acyl-carrier protein]. Malonyl-CoA + Acetyl-CoA <=> Dodecanoyl-[acyl-carrier protein] (R11671). Catalysed by 3-oxoacyl-[acyl-carrier protein] reductase: fabG (BAnh1_04610); enoyl-[acyl-carrier protein] reductase I: fabI1 (BAnh1_01270), fabI2 (BAnh1_03570); [acyl-carrier-protein] S-malonyltransferase: fabD.
* L-Aspartate <=> Oxaloacetate. L-Aspartate + 2-Oxoglutarate <=> Oxaloacetate + L-Glutamate (R00355, EC 2.6.1.1). Catalysed by aspartate aminotransferase: aatA.
